One subsystem of Generated by homology with MetaCyc database (JunGeng/Microbiota-D3), a genome-scale metabolic model of an organism or community that the file does not name: 3 reactions and 4 genes.

1. ADP-glucose pyrophosphorylase;glucose 1-phosphate adenylyltransferase;glucose-1-phosphate adenylyltransferase, EC 2.7.7.27
   ATP + alpha-D-glucopyranose 1-phosphate + H+ => ADP-alpha-D-glucose + diphosphate  (system)
   Genes: WP_003504807.1 or WP_003504808.1

2. phosphoglucomutase;alpha-phosphoglucomutase, EC 5.4.2.2
   alpha-D-glucopyranose 1-phosphate <=> D-glucose-6-phosphate  (system)
   Genes: WP_003502639.1

3. phosphohexose isomerase;phosphoglucose isomerase;glucose-6-phosphate isomerase;Glucose-6-phosphate isomerase;glucose 6-phosphate isomerase, EC 5.3.1.9
   D-glucose-6-phosphate <=> beta-D-fructofuranose 6-phosphate  (system)
   Genes: WP_003503252.1

Subsystem: starch biosynthesis